Fatty acid biosynthesis in Bifidobacterium longum subsp longum KACC 91563
Subsystem of AGORA2 Bifidobacterium longum subsp longum KACC 91563, a genome-scale metabolic model of Bifidobacterium longum subsp longum KACC 91563, version 2.01. It holds 3 reactions and 2 genes.

1. 3-Hydroxy-OPC4-CoA :NAD+ Oxidoreductase
   3-Hydroxy-OPC4-CoA + NAD+ <=> 3-Oxo-OPC4-CoA + H+ + NADH  (cytosol)
   Genes: BLNIAS_RS02685 or WP_012471763.1

2. 3-Hydroxy-OPC6-CoA:NAD+ Oxidoreductase
   3-Hydroxy-OPC6-CoA + NAD+ <=> 3-Oxo-OPC6-CoA + H+ + NADH  (cytosol)
   Genes: BLNIAS_RS02685 or WP_012471763.1

3. 3-Hydroxy-OPC8-CoA:NAD+ Oxidoreductase
   3-Hydroxy-OPC8-CoA + NAD+ <=> 3-Oxo-OPC8-CoA + H+ + NADH  (cytosol)
   Genes: WP_012471763.1 or BLNIAS_RS02685

Genes: BLNIAS_RS02685, WP_012471763.1